Cyanoamino acid metabolism - Acidipropionibacterium acidipropionici CGMCC 1.2230
KEGG pathway aaci00460
Organism: Acidipropionibacterium acidipropionici CGMCC 1.2230 (Prokaryotes > Bacteria > Actinomycetota > Acidipropionibacterium)
Projected from a reference pathway through KEGG orthologs, so not all of it need apply to this organism.
Class: Metabolism > Metabolism of other amino acids

## Reactions
* L-Asparagine => L-Aspartate. L-Asparagine + H2O <=> L-Aspartate + Ammonia (R00485, EC 3.5.1.1). Catalysed by L-asparaginase: ASQ49_08445.
* Dhurrin => (S)-4-Hydroxymandelonitrile. Dhurrin + H2O <=> (S)-4-Hydroxymandelonitrile + beta-D-Glucose (R10035, EC 3.2.1.21). Catalysed by beta-glucosidase: ASQ49_06245, ASQ49_11920; beta-glucosidase: ASQ49_06685, ASQ49_12470.
* Glycine <=> L-Serine. 5,10-Methylenetetrahydrofolate + Glycine + H2O <=> Tetrahydrofolate + L-Serine (R00945, EC 2.1.2.1). Catalysed by glycine hydroxymethyltransferase: ASQ49_00700.
* Prunasin => Mandelonitrile. Prunasin + H2O <=> Mandelonitrile + D-Glucose (R02558, EC 3.2.1.21). Catalysed by beta-glucosidase: ASQ49_06245, ASQ49_11920; beta-glucosidase: ASQ49_06685, ASQ49_12470.
* Amygdalin => Prunasin. Prunasin + D-Glucose <=> Amygdalin + H2O (R02985, EC 3.2.1.21). Catalysed by beta-glucosidase: ASQ49_06245, ASQ49_11920; beta-glucosidase: ASQ49_06685, ASQ49_12470.
* Lotaustralin => (2R)-2-Hydroxy-2-methylbutanenitrile. Lotaustralin + H2O <=> (2R)-2-Hydroxy-2-methylbutanenitrile + beta-D-Glucose (R10039, EC 3.2.1.21). Catalysed by beta-glucosidase: ASQ49_06245, ASQ49_11920; beta-glucosidase: ASQ49_06685, ASQ49_12470.
* Linamarin => Acetone cyanohydrin. Linamarin + H2O <=> Acetone cyanohydrin + beta-D-Glucose (R10040, EC 3.2.1.21). Catalysed by beta-glucosidase: ASQ49_06245, ASQ49_11920; beta-glucosidase: ASQ49_06685, ASQ49_12470.
